Glycine, serine, alanine, and threonine metabolism in Staphylococcus aureus subsp aureus DR10
Subsystem of AGORA2 Staphylococcus aureus subsp aureus DR10, a genome-scale metabolic model of Staphylococcus aureus subsp aureus DR10, version 2.01. It holds 22 reactions and 23 genes.

reaction | equation | compartment | EC | gene rule | PMID
ASPKi: aspartate kinase, irreversible | L-aspartate + ATP -> 4-Phospho-L-aspartate + ADP | cytosol | - | 1155079.3.1351.peg or 1155079.3.2511.peg | -
ASAD: aspartate-semialdehyde dehydrogenase | L-Aspartate 4-semialdehyde + NADP+ + phosphate <-> 4-Phospho-L-aspartate + H+ + NADPH | cytosol | 1.2.1.11 | 1155079.3.1350_2.peg | -
CHOLD: choline dehydrogenase | Choline + NAD+ -> betaine aldehyde + H+ + NADH | cytosol | 1.1.1.-, 1.1.1.1 | ST398NM02_RS13365 | -
BETALDHx: betaine-aldehyde dehydrogenase | betaine aldehyde + H2O + NAD+ -> glycine betaine + 2 H+ + NADH | cytosol | 1.2.1.8 | ST398NM02_RS13370 | -
BETALDHy: betaine-aldehyde dehydrogenase | betaine aldehyde + H2O + NADP+ -> glycine betaine + 2 H+ + NADPH | cytosol | 1.2.1.8 | ST398NM02_RS13370 | -
GLYD: glycerate dehydrogenase | H+ + 3-hydroxypyruvate + NADH <-> D-glycerate + NAD+ | cytosol | 1.1.1.29 | ST398NM02_RS14590 or ST398NM02_RS08025 | -
GLYDy: Glycerate dehydrogenase (NADP) | H+ + 3-hydroxypyruvate + NADPH <-> D-glycerate + NADP+ | cytosol | 1.1.1.79, 1.1.1.81 | ST398NM02_RS08025 or ST398NM02_RS14590 | -
HSDx: homoserine dehydrogenase (NADH) | L-homoserine + NAD+ <-> L-Aspartate 4-semialdehyde + H+ + NADH | cytosol | 1.1.1.3 | 1155079.3.2512.peg | -
HSDy: homoserine dehydrogenase (NADPH) | L-homoserine + NADP+ <-> L-Aspartate 4-semialdehyde + H+ + NADPH | cytosol | 1.1.1.3 | 1155079.3.2512.peg | -
HSK: homoserine kinase | ATP + L-homoserine -> ADP + H+ + O-phosphonato-L-homoserine(2-) | cytosol | 2.7.1.39 | 1155079.3.2514_6.peg | -
THRS: Threonine Synthase | H2O + O-phosphonato-L-homoserine(2-) -> phosphate + L-threonine | cytosol | 4.2.3.1 | 1155079.3.2513.peg | -
THRAi: Threonine aldolase | L-threonine -> Acetaldehyde + Glycine | cytosol | - | 1155079.3.2504.peg | -
GCCa: glycine-cleavage complex | Glycine + H+ + Lipoylprotein -> S-Aminomethyldihydrolipoylprotein + CO2 | cytosol | 1.4.4.2 | ST398NM02_RS05260 or ST398NM02_RS05265 | -
GCCb: glycine cleavage complex | S-Aminomethyldihydrolipoylprotein + 5,6,7,8-Tetrahydrofolate -> Dihydrolipolprotein + 5,10-Methylenetetrahydrofolate + Ammonium | cytosol | 2.1.2.10 | ST398NM02_RS05270 and ST398NM02_RS08145 | -
GCCc: glycine-cleavage complex | Dihydrolipolprotein + NAD+ -> H+ + Lipoylprotein + NADH | cytosol | 1.8.1.4 | (unknown gene and ST398NM02_RS08145) or (ST398NM02_RS05265 and ST398NM02_RS05260 and ST398NM02_RS08145) | -
GHMT2r: Glycine Hydroxymethyltransferase, Reversible | L-serine + 5,6,7,8-Tetrahydrofolate <-> Glycine + H2O + 5,10-Methylenetetrahydrofolate | cytosol | 2.1.2.1 | 1155079.3.1246.peg | -
GLYATi: glycine C-acetyltransferase irreversible | Acetyl-CoA + Glycine -> L-2-amino-3-oxobutanoic acid + CoA | cytosol | - | 1155079.3.2133_4.peg | -
THRD: L-threonine dehydrogenase | NAD+ + L-threonine -> L-2-amino-3-oxobutanoic acid + H+ + NADH | cytosol | 1.1.1.103 | 1155079.3.2130.peg | -
THRD_L: L-Threonine Deaminase | L-threonine -> 2-Oxobutanoate + Ammonium | cytosol | 4.3.1.19 | 1155079.3.1614_3.peg or 1155079.3.4_2.peg | -
PGCDr: 3-Phospho-D-glycerateNAD+ 2-oxidoreductase | 3-Phospho-D-glycerate + NAD+ <-> 3-phosphonatooxypyruvate(3-) + H+ + NADH | cytosol | 1.1.1.95 | 1155079.3.345.peg | -
PSERT: Phosphoserine Transaminase | 3-phosphonatooxypyruvate(3-) + L-glutamate -> 2-Oxoglutarate + O-Phospho-L-serine | cytosol | 2.6.1.52 | 1155079.3.344_3.peg | -
PSP_L: Phosphoserine Phosphatase (L-Serine) | H2O + O-Phospho-L-serine -> phosphate + L-serine | cytosol | 3.1.3.3 | 1155079.3.346_4.peg | -